One subsystem of AGORA2 Enterococcus faecalis str Symbioflor 1, a genome-scale metabolic model of Enterococcus faecalis str Symbioflor 1, version 2.01: 6 reactions and 10 genes.

reaction | equation | compartment | EC | gene rule | PMID
N-Acetyl-D-galactosaminyl-(N-acetylneuraminyl)-D-galactosyl-D-glucosylceramide Hydrolase | N-Acetyl-D-galactosaminyl-1,4-beta-N-acetylneuraminyl-2,3-alpha-D- galactosyl-1,4-beta-D-glucosylceramide + H2O ⇌ N-acetylneuraminate + GA2 | cytosol | - | WP_002388949.1 or EFS1_RS04380 or EFS1_RS07050 or EFS1_RS05525 or EFS1_RS05550 | -
(N-Acetylneuraminyl)-D-galactosyl-D-glucosylceramide hydrolase | beta-D-Galactosyl-1,4-beta-D-glucosylceramide + N-acetylneuraminate ⇌ alpha-N-acetylneuraminosyl-(2->3)-beta-D-galactosyl-(1->4)-beta-D-glucosylceramide(1-) + H2O | cytosol | - | EFS1_RS07050 or EFS1_RS05525 or EFS1_RS05550 or WP_002388949.1 or EFS1_RS04380 | -
beta-D-Galactosyl-1,4-beta-D-glucosylceramide galactohydrolase | beta-D-Galactosyl-1,4-beta-D-glucosylceramide + H2O ⇌ D-Galactose + D-glucosyl-N-acylsphingosine | cytosol | - | WP_002389301.1 or EFS1_RS08315 | -
beta-D-Galactosyl-1,4-beta-D-glucosylceramide galactohydrolase | beta-D-Galactosyl-1,4-beta-D-glucosylceramide + H2O ⇌ beta D-Galactose + D-glucosyl-N-acylsphingosine | cytosol | - | WP_002389301.1 or EFS1_RS08315 | -
Sphingomyelin Phosphodiesterase | H2O + sphingomyelin betaine → choline phosphate(1-) + N-acylsphingosine + H+ | cytosol | 3.1.4.12 | EFS1_RS00295 or EFS1_RS11845 or WP_002380858.1 | -
Sialidase, Cytosol (Neu2) | N-acetylneuraminosyl-D-galactosyl-N-acetyl-D-galactosaminyl-(N-acetylneuraminosyl)-D-galactosyl-D-glucosylceramide dianion + H2O → N-acetylneuraminate + ganglioside GM1 | cytosol | - | EFS1_RS05550 or EFS1_RS07050 or EFS1_RS05525 or WP_002388949.1 or EFS1_RS04380 | -

Subsystem: Sphingolipid metabolism